Luo2022 - iLJ1162-genome-scale metabolic network Shewanella oneidensis MR-1 (matthew169169/aivc): Amino sugar and nucleotide sugar metabolism
Organism: Shewanella oneidensis MR-1
16 reactions and 18 genes.
The model file names no subsystems; reactions are grouped by the subsystem or pathway that their identifiers have in BiGG, VMH, KEGG or MetaCyc, so a group may be only a fragment of its pathway.

1. CDPglucose 4,6-hydro-lyase, EC 4.2.1.45
   CDP-glucose => H2O + CDP-4-dehydro-6-deoxy-D-glucose  (cytosol)
   Genes: SO_0097

2. UDP 4 deoxy 4 formamido L arabinose undecaprenyl phosphate 4 deoxy 4 formamido L arabinosyltransferase, EC 2.4.2.-, 2.7.8.30
   H+ + Undecaprenylphosphate + UDP-L-Ara4FN <=> UDP + Undecaprenyl phosphate alpha-L-Ara4FN  (cytosol)
   Genes: SO_1981

3. phosphoenolpyruvate N acetyl D mannosamine C 1 carboxyvinyltransferase phosphate hydrolysing 2 carboxy 2 oxoethyl forming, EC 2.5.1.56
   H2O + Phosphoenolpyruvate + N-Acetyl-D-mannosamine => Phosphate + Neu5Ac  (cytosol)
   Genes: SO_3261

4. CTP N acetylneuraminate cytidylyltransferase, EC 2.7.7.43
   CTP + Neu5Ac => PPi + H+ + CMP-N-acetylneuraminate  (cytosol)
   Genes: SO_3269

5. UDP-N-acetylmuramate:NADP+ oxidoreductase, EC 1.3.1.98
   NADP + UDP-MurNAc <=> NADPH + H+ + UDP-N-acetylglucosamine enolpyruvate  (cytosol)
   Genes: SO_0213

6. Phosphoenolpyruvate UDP N acetyl D glucosamine 1 carboxyvinyl transferase, EC 2.5.1.7
   UDP-N-acetylglucosamine + Phosphoenolpyruvate <=> Phosphate + UDP-N-acetylglucosamine enolpyruvate  (cytosol)
   Genes: SO_3948

7. chitobiose N acetylglucosaminohydrolase, EC 3.2.1.52
   H2O + Chitobiose => 2 N-Acetyl-D-glucosamine  (cytosol)
   Genes: SO_3509 or SO_2250

8. ATP:N-acetyl-D-glucosamine 6-phosphotransferase, EC 2.7.1.59
   ATP + N-Acetyl-D-glucosamine => ADP + H+ + N-Acetyl-D-glucosamine 6-phosphate  (cytosol)
   Genes: SO_3507

9. N-Acetyl-D-glucosamine 1-phosphate 1,6-phosphomutase, EC 5.4.2.3
   N-Acetyl-D-glucosamine 6-phosphate <=> N-Acetyl-D-glucosamine1-phosphate  (cytosol)
   Genes: SO_1219

10. UTP:N-acetyl-alpha-D-glucosamine-1-phosphate uridylyltransferase, EC 2.7.7.23
   UTP + N-Acetyl-D-glucosamine1-phosphate => PPi + UDP-N-acetylglucosamine  (cytosol)
   Genes: SO_4745 or SO_1498

11. UDP-N-acetyl-D-glucosamine 4-epimerase, EC 5.1.3.7
   UDP-N-acetylglucosamine <=> UDP-N-acetyl-D-galactosamine  (cytosol)
   Genes: SO_1664 or SO_3189 or SO_3173

12. N-Acetyl-D-glucosamine-6-phosphate amidohydrolase, EC 3.5.1.25
   H2O + N-Acetyl-D-glucosamine 6-phosphate => Acetate + D-Glucosamine phosphate  (cytosol)
   Genes: SO_3505

13. D glucosamine 6 phosphate aminohydrolase ketol isomerizing, EC 3.5.99.6
   H2O + D-Glucosamine phosphate => NH3 + D-fructose-6-phosphate  (cytosol)
   Genes: SO_3506

14. D-Glucosamine 1-phosphate 1,6-phosphomutase, EC 5.4.2.10
   D-Glucosamine1-phosphate <=> D-Glucosamine phosphate  (cytosol)
   Genes: SO_1199

15. Acetyl-CoA:D-glucosamine-1-phosphate N-acetyltransferase, EC 2.3.1.4
   Acetyl-CoA + D-Glucosamine1-phosphate => CoA + H+ + N-Acetyl-D-glucosamine1-phosphate  (cytosol)
   Genes: SO_4745

16. ATP:D-glucosamine phosphotransferase, EC 2.7.1.8
   ATP + GLUM => ADP + H+ + D-Glucosamine phosphate  (cytosol)
   Genes: SO_3507